Glycine, serine, alanine, and threonine metabolism in Moraxella catarrhalis BBH18
Subsystem of EMBL GEMs Moraxella catarrhalis BBH18, a genome-scale metabolic model of Moraxella catarrhalis BBH18. It holds 3 reactions and 2 genes.
The model file names no subsystems; reactions are grouped by the subsystem or pathway that their identifiers have in BiGG, VMH, KEGG or MetaCyc, so a group may be only a fragment of its pathway.

- L-Homoserine + NAD+ ⇌ L-Aspartate 4-semialdehyde + H+ + NADH in the cytosol. HSDx (EC 1.1.1.3), encoded by DQN50_RS02320 [WP_003659152_1].
- L-Allo-threonine → Acetaldehyde + Glycine in the cytosol. L-allo-Threonine Aldolase (EC 4.1.2.5), encoded by WP_003657037.1.
- L-Threonine → Acetaldehyde + Glycine in the cytosol. Threonine aldolase (EC 4.1.2.5), encoded by WP_003657037.1.